Biosynthesis of type II polyketide products in Staphylococcus aureus subsp. aureus LGA251
Subsystem of Path2Models BMID000000142693, a genome-scale metabolic model of Staphylococcus aureus subsp. aureus LGA251. It holds 1 reaction and 1 gene.
The model assigns no subsystems; reactions are grouped by the KEGG pathway of their KEGG reaction, so a group may be only a fragment of its pathway. Arrows are two-way because the pipeline did not curate directions.

1. FMNH2:NAD+ oxidoreductase (MNXR55427_i), EC 1.5.1.-, 1.5.1.29, 1.5.1.39, 1.5.1.41, 1.5.1.42
   2 H(+) + NADH(2-) + flavin mononucleotide ⇌ FMNH2 + NAD(+)  (intracellular)
   Genes: SARLGA251_03000